One subsystem of AGORA2 Bacillus thuringiensis serovar thuringiensis str T01001, a genome-scale metabolic model of Bacillus thuringiensis serovar thuringiensis str T01001, version 2.01: 180 reactions and 37 genes (part 1 of 2).

- 14-methyl-hexa-decanoyl-ACP + CoA <=> acyl carrier protein + fa12coa,Anteiso-C17:0 CoA Anteisoheptadecanoyl-CoA in the cytosol. 14-methyl-hexa-decanoyl-ACP[acyl-carrier-protein] transferase (EC 2.3.1.180), encoded by g.2101.peg.4112 or g.2101.peg.25 or g.2101.peg.992.
- 2-methylbutanoyl-CoA(4-) + acyl carrier protein <=> 2-methylbutanoyl-ACP,2-methylbutyryl-ACP + CoA in the cytosol. 2-methylbutanoyl-CoA[acyl-carrier-protein] transferase (EC 2.3.1.180), encoded by g.2101.peg.25 or g.2101.peg.4112 or g.2101.peg.992.
- 12-methyl-tetra-decanoyl-ACP + CoA <=> acyl carrier protein + fa4coa,Anteiso-C15:0 CoA Anteisopentadecanoyl-CoA in the cytosol. 12-methyl-tetra-decanoyl-ACP[acyl-carrier-protein] transferase (EC 2.3.1.180), encoded by g.2101.peg.992 or g.2101.peg.25 or g.2101.peg.4112.
- acyl carrier protein + isobutyryl-CoA(4-) <=> 2-methylpropionyl-ACP,isobutyryl-ACP + CoA in the cytosol. 2-methylpropionyl-CoA[acyl-carrier-protein] transferase (EC 2.3.1.180), encoded by g.2101.peg.4112 or g.2101.peg.25 or g.2101.peg.992.
- 14-methyl-pentadecanoyl-ACP + CoA <=> acyl carrier protein + fa6coa,Iso-C16:0 CoA Isohexadecanoyl-CoA in the cytosol. 14-methyl-pentadecanoyl-ACP[acyl-carrier-protein] transferase (EC 2.3.1.180), encoded by g.2101.peg.4112 or g.2101.peg.25 or g.2101.peg.992.
- 15-methyl-hexa-decanoyl-ACP + CoA <=> acyl carrier protein + fa11coa, Iso-C17:0 CoA Isoheptadecanoyl-CoA in the cytosol. 15-methyl-hexa-decanoyl-ACP[acyl-carrier-protein] transferase (EC 2.3.1.180), encoded by g.2101.peg.25 or g.2101.peg.4112 or g.2101.peg.992.
- 13-methyl-tetra-decanoyl-ACP + CoA <=> acyl carrier protein + fa3coa,Iso-C15:0 CoA Isopentadecanoyl-CoA in the cytosol. 13-methyl-tetra-decanoyl-ACP[acyl-carrier-protein] transferase (EC 2.3.1.180), encoded by g.2101.peg.992 or g.2101.peg.4112 or g.2101.peg.25.
- 12-methyl-tridecanoyl-ACP + CoA <=> acyl carrier protein + fa1coa,Iso-C14:0 CoA Isotetradecanoyl-CoA in the cytosol. 12-methyl-tridecanoyl-ACP[acyl-carrier-protein] transferase (EC 2.3.1.180), encoded by g.2101.peg.4112 or g.2101.peg.25 or g.2101.peg.992.
- acyl carrier protein + Isovaleryl-CoA <=> 3-methylbutanoyl-ACP,isovaleryl-ACP + CoA in the cytosol. 3-methylbutanoyl-CoA[acyl-carrier-protein] transferase (EC 2.3.1.180), encoded by g.2101.peg.992 or g.2101.peg.4112 or g.2101.peg.25.
- CoA + Palmitoyl-ACP (n-C16:0ACP) <=> acyl carrier protein + Palmitoyl-CoA (n-C16:0CoA) in the cytosol. hexadecanoyl-ACP[acyl-carrier-protein] transferase (EC 2.3.1.180), encoded by g.2101.peg.992 or g.2101.peg.25 or g.2101.peg.4112.
- CoA + Octadecanoyl-ACP (n-C18:0ACP) <=> acyl carrier protein + Stearoyl-CoA (n-C18:0CoA) in the cytosol. stearyl-ACP[acyl-carrier-protein] transferase (EC 2.3.1.180), encoded by g.2101.peg.992 or g.2101.peg.25 or g.2101.peg.4112.
- CoA + Myristoyl-ACP (n-C14:0ACP) <=> acyl carrier protein + Tetradecanoyl-CoA (n-C14:0CoA) in the cytosol. tetradecanoyl-ACP[acyl-carrier-protein] transferase (EC 2.3.1.180), encoded by g.2101.peg.992 or g.2101.peg.25 or g.2101.peg.4112.
- 1-tetradecanoyl-sn-glycerol 3-phosphate + Tetradecanoyl-CoA (n-C14:0CoA) => CoA + 1,2-ditetradecanoyl-sn-glycerol 3-phosphate in the cytosol. myristoyl-1-acylglycerol-3-phosphate O-acyltransferase (EC 2.3.1.51), encoded by g.2101.peg.3750 or g.2101.peg.3577.
- CTP + H+ + 1,2-ditetradecanoyl-sn-glycerol 3-phosphate => CDP-1,2-ditetradecanoylglycerol + Diphosphate in the cytosol. CDP-diacylglycerol synthetase (n-C14:0) (EC 2.7.7.41), encoded by g.2101.peg.4916.
- CDP-1,2-ditetradecanoylglycerol + Glycerol 3-phosphate => CMP + H+ + Phosphatidylglycerophosphate (ditetradecanoyl, n-C14:0) in the cytosol. Phosphatidylglycerol synthase (n-C14:0) (EC 2.7.8.5), encoded by g.2101.peg.4836.
- H2O + Phosphatidylglycerophosphate (ditetradecanoyl, n-C14:0) => Phosphatidylglycerol (ditetradecanoyl, n-C14:0) + phosphate in the cytosol. phosphatidylglycerol phosphate phosphatase (n-C14:0) (EC 3.1.3.27), encoded by g.2101.peg.6050 or g.2101.peg.2023 or g.2101.peg.3622.
- 2 Phosphatidylglycerol (ditetradecanoyl, n-C14:0) <=> cardiolipin (tetratetradecanoyl, n-C14:0) + Glycerol in the cytosol. myristoyl-cardiolipin synthase (EC 2.7.8.-), encoded by g.2101.peg.2874 or g.2101.peg.2593 or g.2101.peg.2629 or g.2101.peg.6473 or g.2101.peg.1662 or g.2101.peg.5005.
- 2 Phosphatidylglycerol (dihexadecanoyl, n-C16:0) <=> cardiolipin (tetrahexadecanoyl, n-C16:0) + Glycerol in the cytosol. palmitoyl-cardiolipin synthase (EC 2.7.8.-), encoded by g.2101.peg.1662 or g.2101.peg.5005 or g.2101.peg.6473 or g.2101.peg.2629 or g.2101.peg.2874 or g.2101.peg.2593.
- 2 Phosphatidylglycerol (dioctadecanoyl, n-C18:0) <=> cardiolipin (tetraoctadecanoyl, n-C18:0) + Glycerol in the cytosol. stearoyl-cardiolipin synthase (EC 2.7.8.-), encoded by g.2101.peg.2629 or g.2101.peg.5005 or g.2101.peg.1662 or g.2101.peg.6473 or g.2101.peg.2593 or g.2101.peg.2874.
- 2 Phosphatidylglycerol (12-methyl-tetradecanoyl, anteiso-C15) <=> cardiolipin (12-methyl-tetradecanoyl, anteiso-C15) + Glycerol in the cytosol. anteisopentadecanoyl-cardiolipin synthase (EC 2.7.8.-), encoded by g.2101.peg.2874 or g.2101.peg.2593 or g.2101.peg.5005 or g.2101.peg.1662 or g.2101.peg.6473 or g.2101.peg.2629.
- 2 Phosphatidylglycerol (14-methyl-hexadecanoyl, anteiso-C17) <=> cardiolipin (14-methyl-hexadecanoyl, anteiso-C17) + Glycerol in the cytosol. anteisoheptadecanoyl-cardiolipin synthase (EC 2.7.8.-), encoded by g.2101.peg.2629 or g.2101.peg.1662 or g.2101.peg.6473 or g.2101.peg.5005 or g.2101.peg.2593 or g.2101.peg.2874.
- 2 Phosphatidylglycerol (12-methyltridecanoyl, iso-C14) <=> cardiolipin (12-methyl-tridecanoyl, iso-C14) + Glycerol in the cytosol. isotetradecanoyl-cardiolipin synthase (EC 2.7.8.-), encoded by g.2101.peg.1662 or g.2101.peg.5005 or g.2101.peg.6473 or g.2101.peg.2629 or g.2101.peg.2593 or g.2101.peg.2874.
- 2 Phosphatidylglycerol (13-methyltetradecanoyl, iso-C15) <=> cardiolipin (13-methyl-tetradecanoyl, iso-C15) + Glycerol in the cytosol. isopentadecanoyl-cardiolipin synthase (EC 2.7.8.-), encoded by g.2101.peg.6473 or g.2101.peg.1662 or g.2101.peg.5005 or g.2101.peg.2629 or g.2101.peg.2874 or g.2101.peg.2593.
- 2 Phosphatidylglycerol (14-methylpentadecanoyl, iso-C16) <=> cardiolipin (14-methyl-pentadecanoyl, iso-C16) + Glycerol in the cytosol. isohexadecanoyl-cardiolipin synthase (EC 2.7.8.-), encoded by g.2101.peg.2629 or g.2101.peg.1662 or g.2101.peg.6473 or g.2101.peg.5005 or g.2101.peg.2593 or g.2101.peg.2874.
- 2 Phosphatidylglycerol (15-methyl-hexadecanoyl, iso-C17) <=> cardiolipin (15-methyl-hexadecanoyl, iso-C17) + Glycerol in the cytosol. isoheptadecanoyl-cardiolipin synthase (EC 2.7.8.-), encoded by g.2101.peg.2874 or g.2101.peg.2593 or g.2101.peg.2629 or g.2101.peg.6473 or g.2101.peg.1662 or g.2101.peg.5005.
- ATP + Glycerol => ADP + Glycerol 3-phosphate + H+ in the cytosol. Glycerol Kinase (EC 2.7.1.30), encoded by g.2101.peg.1161.
- Dodecanoyl-ACP (n-C12:0ACP) + Glycerol 3-phosphate => 1-acyl-sn-glycerol 3-phosphate(2-) + acyl carrier protein in the cytosol. glycerol-3-phosphate acyltransferase (C12:0) (EC 2.3.1.15), encoded by g.2101.peg.4508 and g.2101.peg.4238.
- 1-acyl-sn-glycerol 3-phosphate(2-) + Dodecanoyl-ACP (n-C12:0ACP) => acyl carrier protein + 1,2-didodecanoyl-sn-glycerol 3-phosphate in the cytosol. 1-tetradecanoyl-sn-glycerol 3-phosphate O-acyltransferase (n-C12:0) (EC 2.3.1.51), encoded by g.2101.peg.3750 or g.2101.peg.3577.
- CTP + H+ + 1,2-didodecanoyl-sn-glycerol 3-phosphate => CDP-1,2-didodecanoylglycerol + Diphosphate in the cytosol. CDP-diacylglycerol synthetase (n-C12:0) (EC 2.7.7.41), encoded by g.2101.peg.4916.
- CDP-1,2-didodecanoylglycerol + Glycerol 3-phosphate => CMP + H+ + Phosphatidylglycerophosphate (didodecanoyl, n-C12:0) in the cytosol. Phosphatidylglycerol synthase (n-C12:0) (EC 2.7.8.5), encoded by g.2101.peg.4836.
- H2O + Phosphatidylglycerophosphate (didodecanoyl, n-C12:0) => Phosphatidylglycerol (didodecanoyl, n-C12:0) + phosphate in the cytosol. phosphatidylglycerol phosphate phosphatase (n-C14:0) (EC 3.1.3.27), encoded by g.2101.peg.3622 or g.2101.peg.2023 or g.2101.peg.6050.
- CDP-1,2-didodecanoylglycerol + L-serine => CMP + H+ + phosphatidylserine (didodecanoyl, n-C12:0) in the cytosol. Phosphatidylserine syntase (n-C12:0) (EC 2.7.8.8), encoded by g.2101.peg.2168 or g.2101.peg.1710.
- H+ + phosphatidylserine (didodecanoyl, n-C12:0) => CO2 + phosphatidylethanolamine (didodecanoyl, n-C12:0) in the cytosol. Phosphatidylserine decarboxylase (n-C12:0) (EC 4.1.1.65), encoded by g.2101.peg.5660.
- 1-acyl-sn-glycerol 3-phosphate(2-) + H2O => laurate + Glycerol 3-phosphate + H+ in the cytosol. Lysophospholipase L1 (2-acylglycerophosphotidate, n-C12:0) (EC 3.1.1.5), encoded by g.2101.peg.2080 or g.2101.peg.6231.
- Glycerol 3-phosphate + Myristoyl-ACP (n-C14:0ACP) => 1-tetradecanoyl-sn-glycerol 3-phosphate + acyl carrier protein in the cytosol. glycerol-3-phosphate acyltransferase (C14:0) (EC 2.3.1.15), encoded by g.2101.peg.4238 and g.2101.peg.4508.
- 1-tetradecanoyl-sn-glycerol 3-phosphate + Myristoyl-ACP (n-C14:0ACP) => acyl carrier protein + 1,2-ditetradecanoyl-sn-glycerol 3-phosphate in the cytosol. 1-tetradecanoyl-sn-glycerol 3-phosphate O-acyltransferase (n-C14:0) (EC 2.3.1.51), encoded by g.2101.peg.3577 or g.2101.peg.3750.
- 1-tetradecanoyl-sn-glycerol 3-phosphate + H2O => Glycerol 3-phosphate + H+ + tetradecanoate (n-C14:0) in the cytosol. Lysophospholipase L1 (2-acylglycerophosphotidate, n-C14:0) (EC 3.1.1.5), encoded by g.2101.peg.2080 or g.2101.peg.6231.
- Glycerol 3-phosphate + cis-tetradec-7-enoyl-[acyl-carrier protein] (n-C14:1) => 1-tetradec-7-enoyl-sn-glycerol 3-phosphate + acyl carrier protein in the cytosol. glycerol-3-phosphate acyltransferase (C14:1) (EC 2.3.1.15), encoded by g.2101.peg.4238 and g.2101.peg.4508.
- 1-tetradec-7-enoyl-sn-glycerol 3-phosphate + cis-tetradec-7-enoyl-[acyl-carrier protein] (n-C14:1) => acyl carrier protein + 1,2-ditetradec-7-enoyl-sn-glycerol 3-phosphate in the cytosol. 1-tetradec-7-enoyl-sn-glycerol 3-phosphate O-acyltransferase (n-C14:1) (EC 2.3.1.51), encoded by g.2101.peg.3577 or g.2101.peg.3750.
- CTP + H+ + 1,2-ditetradec-7-enoyl-sn-glycerol 3-phosphate => CDP-1,2-ditetradec-7-enoylglycerol + Diphosphate in the cytosol. CDP-diacylglycerol synthetase (n-C14:1) (EC 2.7.7.41), encoded by g.2101.peg.4916.
- CDP-1,2-ditetradec-7-enoylglycerol + Glycerol 3-phosphate => CMP + H+ + Phosphatidylglycerophosphate (ditetradec-7-enoyl, n-C14:1) in the cytosol. Phosphatidylglycerol synthase (n-C14:1) (EC 2.7.8.5), encoded by g.2101.peg.4836.
- H2O + Phosphatidylglycerophosphate (ditetradec-7-enoyl, n-C14:1) => Phosphatidylglycerol (ditetradec-7-enoyl, n-C14:1) + phosphate in the cytosol. phosphatidylglycerol phosphate phosphatase (n-C14:1) (EC 3.1.3.27), encoded by g.2101.peg.2023 or g.2101.peg.6050 or g.2101.peg.3622.
- CDP-1,2-ditetradec-7-enoylglycerol + L-serine => CMP + H+ + phosphatidylserine (ditetradec-7-enoyl, n-C14:1) in the cytosol. Phosphatidylserine syntase (n-C14:1) (EC 2.7.8.8), encoded by g.2101.peg.2168 or g.2101.peg.1710.
- H+ + phosphatidylserine (ditetradec-7-enoyl, n-C14:1) => CO2 + phosphatidylethanolamine (ditetradec-7-enoyl, n-C14:1) in the cytosol. Phosphatidylserine decarboxylase (n-C14:1) (EC 4.1.1.65), encoded by g.2101.peg.5660.
- 1-tetradec-7-enoyl-sn-glycerol 3-phosphate + H2O => Glycerol 3-phosphate + H+ + tetradecenoate (n-C14:1) in the cytosol. Lysophospholipase L1 (2-acylglycerophosphotidate, n-C14:1) (EC 3.1.1.5), encoded by g.2101.peg.6231 or g.2101.peg.2080.
- Glycerol 3-phosphate + Palmitoyl-ACP (n-C16:0ACP) => 1-hexadecanoyl-sn-glycerol 3-phosphate + acyl carrier protein in the cytosol. glycerol-3-phosphate acyltransferase (C16:0) (EC 2.3.1.15), encoded by g.2101.peg.4238 and g.2101.peg.4508.
- 1-hexadecanoyl-sn-glycerol 3-phosphate + Palmitoyl-CoA (n-C16:0CoA) => CoA + 1,2-dihexadecanoyl-sn-glycerol 3-phosphate in the cytosol. palmitoyl-1-acylglycerol-3-phosphate O-acyltransferase (EC 2.3.1.51), encoded by g.2101.peg.3577 or g.2101.peg.3750.
- CTP + H+ + 1,2-dihexadecanoyl-sn-glycerol 3-phosphate => CDP-1,2-dihexadecanoylglycerol + Diphosphate in the cytosol. CDP-diacylglycerol synthetase (n-C16:0) (EC 2.7.7.41), encoded by g.2101.peg.4916.
- CDP-1,2-dihexadecanoylglycerol + Glycerol 3-phosphate => CMP + H+ + Phosphatidylglycerophosphate (dihexadecanoyl, n-C16:0) in the cytosol. Phosphatidylglycerol synthase (n-C16:0) (EC 2.7.8.5), encoded by g.2101.peg.4836.
- H2O + Phosphatidylglycerophosphate (dihexadecanoyl, n-C16:0) => Phosphatidylglycerol (dihexadecanoyl, n-C16:0) + phosphate in the cytosol. phosphatidylglycerol phosphate phosphatase (n-C16:0) (EC 3.1.3.27), encoded by g.2101.peg.2023 or g.2101.peg.6050 or g.2101.peg.3622.
- CDP-1,2-dihexadecanoylglycerol + L-serine => CMP + H+ + phosphatidylserine (dihexadecanoyl, n-C16:0) in the cytosol. Phosphatidylserine syntase (n-C16:0) (EC 2.7.8.8), encoded by g.2101.peg.1710 or g.2101.peg.2168.
- H+ + phosphatidylserine (dihexadecanoyl, n-C16:0) => CO2 + phosphatidylethanolamine (dihexadecanoyl, n-C16:0) in the cytosol. Phosphatidylserine decarboxylase (n-C16:0) (EC 4.1.1.65), encoded by g.2101.peg.5660.
- 1-hexadecanoyl-sn-glycerol 3-phosphate + Palmitoyl-ACP (n-C16:0ACP) => acyl carrier protein + 1,2-dihexadecanoyl-sn-glycerol 3-phosphate in the cytosol. 1-hexadecanoyl-sn-glycerol 3-phosphate O-acyltransferase (n-C16:0) (EC 2.3.1.51), encoded by g.2101.peg.3577 or g.2101.peg.3750.
- 1-hexadecanoyl-sn-glycerol 3-phosphate + H2O => Glycerol 3-phosphate + H+ + Hexadecanoate (n-C16:0) in the cytosol. Lysophospholipase L1 (2-acylglycerophosphotidate, n-C16:0) (EC 3.1.1.5), encoded by g.2101.peg.6231 or g.2101.peg.2080.
- Glycerol 3-phosphate + cis-hexadec-9-enoyl-[acyl-carrier protein] (n-C16:1) => 1-hexadec-9-enoyl-sn-glycerol 3-phosphate + acyl carrier protein in the cytosol. glycerol-3-phosphate acyltransferase (C16:1) (EC 2.3.1.15), encoded by g.2101.peg.4238 and g.2101.peg.4508.
- 1-hexadec-9-enoyl-sn-glycerol 3-phosphate + cis-hexadec-9-enoyl-[acyl-carrier protein] (n-C16:1) => acyl carrier protein + 1,2-dihexadec-9-enoyl-sn-glycerol 3-phosphate in the cytosol. 1-hexadec-7-enoyl-sn-glycerol 3-phosphate O-acyltransferase (n-C16:1) (EC 2.3.1.51), encoded by g.2101.peg.3750 or g.2101.peg.3577.
- CTP + H+ + 1,2-dihexadec-9-enoyl-sn-glycerol 3-phosphate => CDP-1,2-dihexadec-9-enoylglycerol + Diphosphate in the cytosol. CDP-diacylglycerol synthetase (n-C16:1) (EC 2.7.7.41), encoded by g.2101.peg.4916.
- CDP-1,2-dihexadec-9-enoylglycerol + Glycerol 3-phosphate => CMP + H+ + Phosphatidylglycerophosphate (dihexadec-9-enoyl, n-C16:1) in the cytosol. Phosphatidylglycerol synthase (n-C16:1) (EC 2.7.8.5), encoded by g.2101.peg.4836.
- H2O + Phosphatidylglycerophosphate (dihexadec-9-enoyl, n-C16:1) => Phosphatidylglycerol (dihexadec-9-enoyl, n-C16:1) + phosphate in the cytosol. phosphatidylglycerol phosphate phosphatase (n-C16:1) (EC 3.1.3.27), encoded by g.2101.peg.3622 or g.2101.peg.2023 or g.2101.peg.6050.
- CDP-1,2-dihexadec-9-enoylglycerol + L-serine => CMP + H+ + phosphatidylserine (dihexadec-9-enoyl, n-C16:1) in the cytosol. Phosphatidylserine syntase (n-C16:1) (EC 2.7.8.8), encoded by g.2101.peg.1710 or g.2101.peg.2168.
- H+ + phosphatidylserine (dihexadec-9-enoyl, n-C16:1) => CO2 + phosphatidylethanolamine (dihexadec-9enoyl, n-C16:1) in the cytosol. Phosphatidylserine decarboxylase (n-C16:1) (EC 4.1.1.65), encoded by g.2101.peg.5660.
- 1-hexadec-9-enoyl-sn-glycerol 3-phosphate + H2O => Glycerol 3-phosphate + H+ + Hexadecenoate (n-C16:1) in the cytosol. Lysophospholipase L1 (2-acylglycerophosphotidate, n-C16:1) (EC 3.1.1.5), encoded by g.2101.peg.6231 or g.2101.peg.2080.
- Glycerol 3-phosphate + Octadecanoyl-ACP (n-C18:0ACP) => 1-octadecanoyl-sn-glycerol 3-phosphate + acyl carrier protein in the cytosol. glycerol-3-phosphate acyltransferase (C18:0) (EC 2.3.1.15), encoded by g.2101.peg.4508 and g.2101.peg.4238.
- 1-octadecanoyl-sn-glycerol 3-phosphate + Stearoyl-CoA (n-C18:0CoA) => CoA + 1,2-dioctadecanoyl-sn-glycerol 3-phosphate in the cytosol. stearoyl-1-acylglycerol-3-phosphate O-acyltransferase (EC 2.3.1.51), encoded by g.2101.peg.3577 or g.2101.peg.3750.
- CTP + H+ + 1,2-dioctadecanoyl-sn-glycerol 3-phosphate => CDP-1,2-dioctadecanoylglycerol + Diphosphate in the cytosol. CDP-diacylglycerol synthetase (n-C18:0) (EC 2.7.7.41), encoded by g.2101.peg.4916.
- CDP-1,2-dioctadecanoylglycerol + Glycerol 3-phosphate => CMP + H+ + Phosphatidylglycerophosphate (dioctadecanoyl, n-C18:0) in the cytosol. Phosphatidylglycerol synthase (n-C18:0) (EC 2.7.8.5), encoded by g.2101.peg.4836.
- H2O + Phosphatidylglycerophosphate (dioctadecanoyl, n-C18:0) => Phosphatidylglycerol (dioctadecanoyl, n-C18:0) + phosphate in the cytosol. phosphatidylglycerol phosphate phosphatase (n-C18:0) (EC 3.1.3.27), encoded by g.2101.peg.3622 or g.2101.peg.2023 or g.2101.peg.6050.
- CDP-1,2-dioctadecanoylglycerol + L-serine => CMP + H+ + phosphatidylserine (dioctadecanoyl, n-C18:0) in the cytosol. Phosphatidylserine syntase (n-C18:0) (EC 2.7.8.8), encoded by g.2101.peg.1710 or g.2101.peg.2168.
- H+ + phosphatidylserine (dioctadecanoyl, n-C18:0) => CO2 + phosphatidylethanolamine (dioctadecanoyl, n-C18:0) in the cytosol. Phosphatidylserine decarboxylase (n-C18:0) (EC 4.1.1.65), encoded by g.2101.peg.5660.
- H2O + 1,2-dioctadecanoyl-sn-glycerol 3-phosphate => 1,2-Diacyl-sn-glycerol (dioctadecanoyl, n-C18:0) + phosphate in the cytosol. Phosphatidate phosphatase (n-C18:0) (EC 3.1.3.4), no gene assigned.
- 1-octadecanoyl-sn-glycerol 3-phosphate + Octadecanoyl-ACP (n-C18:0ACP) => acyl carrier protein + 1,2-dioctadecanoyl-sn-glycerol 3-phosphate in the cytosol. 1-octadecanoyl-sn-glycerol 3-phosphate O-acyltransferase (n-C18:0) (EC 2.3.1.51), encoded by g.2101.peg.3577 or g.2101.peg.3750.
- 1-octadecanoyl-sn-glycerol 3-phosphate + H2O => Glycerol 3-phosphate + H+ + octadecanoate (n-C18:0) in the cytosol. Lysophospholipase L1 (2-acylglycerophosphotidate, n-C18:0) (EC 3.1.1.5), encoded by g.2101.peg.2080 or g.2101.peg.6231.
- Glycerol 3-phosphate + cis-octadec-11-enoyl-[acyl-carrier protein] (n-C18:1) => 1-octadec-11-enoyl-sn-glycerol 3-phosphate + acyl carrier protein in the cytosol. glycerol-3-phosphate acyltransferase (C18:1) (EC 2.3.1.15), encoded by g.2101.peg.4508 and g.2101.peg.4238.
- 1-octadec-11-enoyl-sn-glycerol 3-phosphate + cis-octadec-11-enoyl-[acyl-carrier protein] (n-C18:1) => acyl carrier protein + 1,2-dioctadec-11-enoyl-sn-glycerol 3-phosphate in the cytosol. 1-octadec-7-enoyl-sn-glycerol 3-phosphate O-acyltransferase (n-C18:1) (EC 2.3.1.51), encoded by g.2101.peg.3750 or g.2101.peg.3577.
- CTP + H+ + 1,2-dioctadec-11-enoyl-sn-glycerol 3-phosphate => CDP-1,2-dioctadec-11-enoylglycerol + Diphosphate in the cytosol. CDP-diacylglycerol synthetase (n-C18:1) (EC 2.7.7.41), encoded by g.2101.peg.4916.
- CDP-1,2-dioctadec-11-enoylglycerol + Glycerol 3-phosphate => CMP + H+ + Phosphatidylglycerophosphate (dioctadec-11-enoyl, n-C18:1) in the cytosol. Phosphatidylglycerol synthase (n-C18:1) (EC 2.7.8.5), encoded by g.2101.peg.4836.
- H2O + Phosphatidylglycerophosphate (dioctadec-11-enoyl, n-C18:1) => Phosphatidylglycerol (dioctadec-11-enoyl, n-C18:1) + phosphate in the cytosol. phosphatidylglycerol phosphate phosphatase (n-C18:1) (EC 3.1.3.27), encoded by g.2101.peg.6050 or g.2101.peg.2023 or g.2101.peg.3622.
- CDP-1,2-dioctadec-11-enoylglycerol + L-serine => CMP + H+ + phosphatidylserine (dioctadec-11-enoyl, n-C18:1) in the cytosol. Phosphatidylserine syntase (n-C18:1) (EC 2.7.8.8), encoded by g.2101.peg.2168 or g.2101.peg.1710.
- H+ + phosphatidylserine (dioctadec-11-enoyl, n-C18:1) => CO2 + phosphatidylethanolamine (dioctadec-11-enoyl, n-C18:1) in the cytosol. Phosphatidylserine decarboxylase (n-C18:1) (EC 4.1.1.65), encoded by g.2101.peg.5660.
- 1-octadec-11-enoyl-sn-glycerol 3-phosphate + H2O => Glycerol 3-phosphate + H+ + octadecenoate (n-C18:1) in the cytosol. Lysophospholipase L1 (2-acylglycerophosphotidate, n-C18:1) (EC 3.1.1.5), encoded by g.2101.peg.2080 or g.2101.peg.6231.
- fa4coa,Anteiso-C15:0 CoA Anteisopentadecanoyl-CoA + Glycerol 3-phosphate + H+ => 1-anteisopentadecanoyl-sn-glycerol 3-phosphate (12-methyl-tetradecanoyl, anteiso-C15) + CoA in the cytosol. anteisopentadecanoyl-glycerol-3-phosphate O-acyltransferase (EC 2.3.1.15), encoded by g.2101.peg.4508 and g.2101.peg.4238.
- 1-anteisopentadecanoyl-sn-glycerol 3-phosphate (12-methyl-tetradecanoyl, anteiso-C15) + fa4coa,Anteiso-C15:0 CoA Anteisopentadecanoyl-CoA => CoA + H+ + 1,2-dianteisopentadecanoyl-sn-glycerol 3-phosphate (12-methyl-tetradecanoyl, anteiso-C15) in the cytosol. anteisopentadecanoyl-1-acylglycerol-3-phosphate O-acyltransferase (EC 2.3.1.51), encoded by g.2101.peg.3750 or g.2101.peg.3577.
- CTP + H+ + 1,2-dianteisopentadecanoyl-sn-glycerol 3-phosphate (12-methyl-tetradecanoyl, anteiso-C15) => CDP-1,2-dianteisopentadecanoylglycerol (12-methyl-tetradecanoyl, anteiso-C15) + Diphosphate in the cytosol. anteisopentadecanoyl-phosphatidate cytidylyltransferase (EC 2.7.7.41), encoded by g.2101.peg.4916.
- CDP-1,2-dianteisopentadecanoylglycerol (12-methyl-tetradecanoyl, anteiso-C15) + Glycerol 3-phosphate => CMP + H+ + Phosphatidylglycerophosphate (12-methyl-tetradecanoyl, anteiso-C15) in the cytosol. anteisopentadecanoyl-CDPdiacylglycerolsn-glycerol-3-phosphate 3-phosphatidyltransferase (EC 2.7.8.5), encoded by g.2101.peg.4836.
- H2O + Phosphatidylglycerophosphate (12-methyl-tetradecanoyl, anteiso-C15) => Phosphatidylglycerol (12-methyl-tetradecanoyl, anteiso-C15) + phosphate in the cytosol. anteisopentadecanoyl-Phosphatidylglycerophosphate phosphohydrolase (EC 3.1.3.27), encoded by g.2101.peg.2023 or g.2101.peg.6050 or g.2101.peg.3622.
- CDP-1,2-dianteisopentadecanoylglycerol (12-methyl-tetradecanoyl, anteiso-C15) + L-serine => CMP + H+ + Phosphatidylserine (12-methyl-tetradecanoyl, anteiso-C15) in the cytosol. anteisopentadecanoyl-CDPdiacylglycerol-serine O-phosphatidyltransferase (EC 2.7.8.8), encoded by g.2101.peg.2168 or g.2101.peg.1710.
- H+ + Phosphatidylserine (12-methyl-tetradecanoyl, anteiso-C15) => CO2 + Phosphatidylethanolamine (12-methyl-tetradecanoyl, anteiso-C15) in the cytosol. anteisopentadecanoyl-phosphatidylserine decarboxylase (EC 4.1.1.65), encoded by g.2101.peg.5660.
- fa12coa,Anteiso-C17:0 CoA Anteisoheptadecanoyl-CoA + Glycerol 3-phosphate => 1-anteisoheptadecanoyl-sn-glycerol 3-phosphate (14-methyl-hexadecanoyl, anteiso-C17) + CoA in the cytosol. anteisoheptadecanoyl-glycerol-3-phosphate O-acyltransferase (EC 2.3.1.15), encoded by g.2101.peg.4508 and g.2101.peg.4238.
- 1-anteisoheptadecanoyl-sn-glycerol 3-phosphate (14-methyl-hexadecanoyl, anteiso-C17) + fa12coa,Anteiso-C17:0 CoA Anteisoheptadecanoyl-CoA => CoA + 1,2-dianteisoheptadecanoyl-sn-glycerol 3-phosphate (14-methyl-hexadecanoyl, anteiso-C17) in the cytosol. anteisoheptadecanoyl-1-acylglycerol-3-phosphate O-acyltransferase (EC 2.3.1.51), encoded by g.2101.peg.3577 or g.2101.peg.3750.
- CTP + H+ + 1,2-dianteisoheptadecanoyl-sn-glycerol 3-phosphate (14-methyl-hexadecanoyl, anteiso-C17) => CDP-1,2-dianteisoheptadecanoylglycerol (14-methyl-hexadecanoyl, anteiso-C17) + Diphosphate in the cytosol. anteisoheptadecanoyl-phosphatidate cytidylyltransferase (EC 2.7.7.41), encoded by g.2101.peg.4916.

Subsystem: Glycerophospholipid metabolism